# De Novo Triacylglycerol Biosynthesis TG(24:0/20:4(8Z,11Z,14Z,17Z)/24:1(15Z)) (SMP0020563, PW021438)

Organism: Homo sapiens
Category: Metabolic

## Description
A triglyceride (TG, triacylglycerol, TAG, or triacylglyceride) is an ester derived from glycerol and three fatty acids. Triglycerides are the main constituents of body fat in humans and other animals, as well as vegetable fat. They are also present in the blood to enable the bidirectional transference of adipose fat and blood glucose from the liver, and are a major component of human skin oils. (Wikipedia) De novo biosynthesis of triglycerides is also known as the phosphatidic acid pathway, and it is mainly associated with the liver and adipose tissue. All membrane-localized enzymes are coloured dark green in the image. First, dihydroxyacetone phosphate (or glycerone phosphate) from glycolysis is used by the cytosolic enzyme glycerol-3-phosphate dehydrogenase [NAD(+)] to synthesize sn-glycerol 3-phosphate. Second, the mitochondrial outer membrane enzyme glycerol-3-phosphate acyltransferase esterifies an acyl-group to the sn-1 position of sn-glycerol 3-phosphate to form 1-acyl-sn-glycerol 3-phosphate (lysophosphatidic acid or LPA). The next three steps are localized to the endoplasmic reticulum membrane. The enzyme 1-acyl-sn-glycerol-3-phosphate acyltransferase converts LPA into phosphatidic acid (1,2-diacyl-sn-glycerol 3-phosphate) by esterifying an acyl-group to the sn-2 position of the glycerol backbone. Next, magnesium-dependent phosphatidate phosphatase catalyzes the conversion of phosphatidic acid into diacylglycerol. Last, the enzyme diacylglycerol O-acyltransferase synthesizes triacylglycerol from diacylglycerol and a fatty acyl-CoA.

## Reactions
1. NADH + Dihydroxyacetone phosphate + Hydrogen Ion => NAD + Glycerol 3-phosphate; enzyme: Glycerol-3-phosphate dehydrogenase [NAD(+)], cytoplasmic (GPD1)
2. Tetracosanoyl-CoA + Glycerol 3-phosphate => Coenzyme A + LPA(24:0/0:0); enzyme: Glycerol-3-phosphate acyltransferase 1, mitochondrial (GPAM)
3. LPA(24:0/0:0) + Eicosatetraenoyl-CoA => Coenzyme A + PA(24:0/20:4(8Z,11Z,14Z,17Z)); enzyme: 1-acyl-sn-glycerol-3-phosphate acyltransferase alpha (AGPAT1)
4. Water + PA(24:0/20:4(8Z,11Z,14Z,17Z)) => DG(24:0/20:4(8Z,11Z,14Z,17Z)/0:0) + Phosphate; enzyme: Phosphatidate phosphatase LPIN1 (LPIN1)
5. DG(24:0/20:4(8Z,11Z,14Z,17Z)/0:0) + Nervonoyl-CoA => Coenzyme A + TG(24:0/20:4(8Z,11Z,14Z,17Z)/24:1(15Z)); enzyme: Diacylglycerol O-acyltransferase 1 (DGAT1)

## Linked pathways
Glycolysis via Dihydroxyacetone phosphate

## Proteins
Glycerol-3-phosphate acyltransferase 1, mitochondrial (GPAM, Q9HCL2); Glycerol-3-phosphate dehydrogenase [NAD(+)], cytoplasmic (GPD1, P21695); 1-acyl-sn-glycerol-3-phosphate acyltransferase alpha (AGPAT1, Q99943); Diacylglycerol O-acyltransferase 1 (DGAT1, O75907); Phosphatidate phosphatase LPIN1 (LPIN1, Q14693)

## Metabolites
Coenzyme A; DG(24:0/20:4(8Z,11Z,14Z,17Z)/0:0); Dihydroxyacetone phosphate; Eicosatetraenoyl-CoA; Glycerol 3-phosphate; Hydrogen Ion; LPA(24:0/0:0); NAD; NADH; Nervonoyl-CoA; PA(24:0/20:4(8Z,11Z,14Z,17Z)); Phosphate; TG(24:0/20:4(8Z,11Z,14Z,17Z)/24:1(15Z)); Tetracosanoyl-CoA; Water

## References
PMID 18238778, PMID 21873652, PMID 16214399, PMID 8944226, PMID 24549054, PMID 7772607, PMID 14702039, PMID 17974005